De Novo Triacylglycerol Biosynthesis TG(21:0/a-15:0/i-22:0) (SMP0102326, PW103366)

Organism: Mus musculus
Category: Metabolic

Summary:
A triglyceride (TG, triacylglycerol, TAG, or triacylglyceride) is an ester derived from glycerol and three fatty acids. Triglycerides are the main constituents of body fat in humans and other animals, as well as vegetable fat. They are also present in the blood to enable the bidirectional transference of adipose fat and blood glucose from the liver, and are a major component of human skin oils (Wikipedia). De novo biosynthesis of triglycerides is also known as the phosphatidic acid pathway, and it is mainly associated with the liver and adipose tissue. All membrane-localized enzymes are coloured dark green in the image. First, dihydroxyacetone phosphate (or glycerone phosphate) from glycolysis is used by the cytosolic enzyme glycerol-3-phosphate dehydrogenase [NAD(+)] to synthesize sn-glycerol 3-phosphate. Second, the mitochondrial outer membrane enzyme glycerol-3-phosphate acyltransferase esterifies an acyl-group to the sn-1 position of sn-glycerol 3-phosphate to form 1-acyl-sn-glycerol 3-phosphate (lysophosphatidic acid or LPA). The next three steps are localized to the endoplasmic reticulum membrane. The enzyme 1-acyl-sn-glycerol-3-phosphate acyltransferase converts LPA into phosphatidic acid (1,2-diacyl-sn-glycerol 3-phosphate) by esterifying an acyl-group to the sn-2 position of the glycerol backbone. Next, magnesium-dependent phosphatidate phosphatase catalyzes the conversion of phosphatidic acid into diacylglycerol. Last, the enzyme diacylglycerol O-acyltransferase synthesizes triacylglycerol from diacylglycerol and a fatty acyl-CoA.

Proteins:
Diacylglycerol O-acyltransferase 1 (Dgat1, Q9Z2A7); Glycerol-3-phosphate acyltransferase 1, mitochondrial (Gpam, Q61586); Phosphatidate phosphatase LPIN1 (Lpin1, Q91ZP3); 1-acyl-sn-glycerol-3-phosphate acyltransferase beta (Agpat2, Q8K3K7); Glycerol-3-phosphate dehydrogenase [NAD(+)], cytoplasmic (Gpd1, P13707)

Metabolites:
Anteisopentadecanoyl-CoA; Coenzyme A; DG(21:0/a-15:0/0:0); Dihydroxyacetone phosphate; Glycerol 3-phosphate; Heneicosanoyl-CoA; Hydrogen Ion; Isodocosanoyl-CoA; LPA(21:0/0:0); NAD; NADH; PA(21:0/a-15:0); Phosphate; TG(21:0/a-15:0/i-22:0); Water

Reactions:
1. NADH + Dihydroxyacetone phosphate + Hydrogen Ion => NAD + Glycerol 3-phosphate; enzyme: Glycerol-3-phosphate dehydrogenase [NAD(+)], cytoplasmic (Gpd1)
2. Heneicosanoyl-CoA + Glycerol 3-phosphate => Coenzyme A + LPA(21:0/0:0); enzyme: Glycerol-3-phosphate acyltransferase 1, mitochondrial (Gpam)
3. Transport: LPA(21:0/0:0) [Mitochondrial Outer Membrane] => LPA(21:0/0:0) [Endoplasmic Reticulum Membrane]
4. Anteisopentadecanoyl-CoA + LPA(21:0/0:0) => Coenzyme A + PA(21:0/a-15:0); enzyme: 1-acyl-sn-glycerol-3-phosphate acyltransferase beta (Agpat2)
5. Water + PA(21:0/a-15:0) => DG(21:0/a-15:0/0:0) + Phosphate; enzyme: Phosphatidate phosphatase LPIN1 (Lpin1)
6. DG(21:0/a-15:0/0:0) + Isodocosanoyl-CoA => Coenzyme A + TG(21:0/a-15:0/i-22:0); enzyme: Diacylglycerol O-acyltransferase 1 (Dgat1)

Linked pathways:
Glycolysis via Dihydroxyacetone phosphate